Cardiolipin Biosynthesis CL(12:0/15:1(11Z)/15:1(9Z)/22:1(11Z)) (PW006958)

Organism: Saccharomyces cerevisiae S288C
Source: YMDB

Reactions of these enzymes among the pathway's metabolites:
1. CDP-DG(16:0/16:0) + Glycerol 3-phosphate => PGP(16:0/16:0) + hydron + Cytidine monophosphate; enzyme: CDP-diacylglycerol--glycerol-3-phosphate 3-phosphatidyltransferase (PGS1)
2. PGP(16:0/16:0) + water => phosphate + PG(16:0/16:0); enzyme: Phosphatidylglycerophosphatase GEP4, mitochondrial (GEP4)
3. PG(16:0/16:0) + CDP-DG(16:0/16:0) => Cytidine monophosphate + Hydrogen Ion + CL(12:0/15:1(11Z)/15:1(9Z)/22:1(11Z)); enzyme: Cardiolipin synthase (CRD1)
4. CL(12:0/15:1(11Z)/15:1(9Z)/22:1(11Z)) => 1-MLCL(0:0/16:0/16:0/16:0); enzyme: Cld1p (N1P9W4)
5. PA(12:0/15:1(11Z)) + Hydrogen Ion + Cytidine triphosphate => Pyrophosphate + CDP-DG(12:0/15:1(11Z)); enzyme: Phosphatidate cytidylyltransferase (CDS1), Phosphatidate cytidylyltransferase, mitochondrial (TAM41)
6. CDP-DG(12:0/15:1(11Z)) + Glycerol 3-phosphate => PGP(16:0/16:0) + Hydrogen Ion + Cytidine monophosphate; enzyme: CDP-diacylglycerol--glycerol-3-phosphate 3-phosphatidyltransferase (PGS1)
7. 2-MLCL(16:0/16:0/16:0/0:0) => CL(12:0/15:1(11Z)/15:1(9Z)/22:1(11Z)); enzyme: Taz1p (N1NWI7)

Proteins:
Probable 1-acyl-sn-glycerol-3-phosphate acyltransferase (SLC1, YDL052C, P33333); Glycerol-3-phosphate O-acyltransferase 1 (GPT1, YBL011W, P32784); Glycerol-3-phosphate O-acyltransferase 2 (GPT2, YKR067W, P36148); Lysophospholipid acyltransferase (ALE1, YOR175C, Q08548); CDP-diacylglycerol--glycerol-3-phosphate 3-phosphatidyltransferase (PGS1, YCL004W, P25578); Phosphatidate cytidylyltransferase (CDS1, YBR029C, P38221); Cardiolipin synthase (CRD1, YDL142C, Q07560); Lipase 5 (TGL5, YOR081C, Q12043); Lipase 4 (TGL4, YKR089C, P36165); Phosphatidylglycerophosphatase GEP4, mitochondrial (GEP4, YHR100C, P38812); Taz1p (N1NWI7); Cld1p (N1P9W4); Mitochondrial distribution and morphology protein 35 (MDM35, YKL053C-A, O60200); Mitochondrial distribution and morphology protein 10 (MDM10, YAL010C, P18409); Maintenance of mitochondrial morphology protein 1 (MMM1, YLL006W, P41800); Mitochondrial distribution and morphology protein 34 (MDM34, YGL219C, P53083); Phosphatidate cytidylyltransferase, mitochondrial (TAM41, YGR046W, P53230); Protein UPS1, mitochondrial (UPS1, YLR193C, Q05776); Lysophosphatidic acid:oleoyl-CoA acyltransferase 1 (LOA1, YPR139C, Q06508); Mitochondrial distribution and morphology protein 12 (MDM12, YOL009C, Q92328)

Metabolites:
Coenzyme A; Glycerol 3-phosphate; Pyrophosphate; LPA(16:0/0:0); Cytidine triphosphate; Palmityl-CoA; Dihydroxyacetone phosphate; Cytidine monophosphate; NADPH; NADP; hexadec-2-enoyl-CoA; palmitoyl-CoA; hydron; water; phosphate; PA(16:0/16:1(9Z)); CL(12:0/15:1(11Z)/15:1(9Z)/22:1(11Z)); 1-MLCL(0:0/16:0/16:0/16:0); 2-MLCL(16:0/16:0/16:0/0:0); CDP-DG(12:0/15:1(11Z)); CDP-DG(16:0/16:0); PA(12:0/15:1(11Z)); PGP(16:0/16:0); PG(16:0/16:0); Glycerone phosphate